One subsystem of AGORA2 Enterococcus faecium VAN 332, a genome-scale metabolic model of Enterococcus faecium VAN 332, version 2.01: 60 reactions and 32 genes.

1. Adenylate Kinase, EC 2.7.4.3
   AMP + ATP <=> 2 ADP  (cytosol)
   Genes: 1157468.3.100_17.peg

2. Adentylate Kinase (GTP), EC 2.7.4.10, 2.7.4.4
   AMP + GTP <=> ADP + GDP  (cytosol)
   Genes: 1157468.3.100_17.peg

3. Adenylate Cyclase, EC 4.6.1.1
   ATP => 3,5-cyclic AMP(1-) + Diphosphate  (cytosol)
   Genes: SKU_RS06780 or SKU_RS06780

4. ADPribose Diphosphatase, EC 3.6.1.13
   ADPribose + Water => AMP + 2 proton + alpha-D-Ribose 5-phosphate  (cytosol)
   Genes: SKU_RS08580

5. 3, 5-Bisphosphate Nucleotidase, EC 3.1.3.7, 3.1.3.97
   Water + adenosine 3,5-bismonophosphate(4-) => AMP + hydrogenphosphate  (cytosol)

6. ATPcytidine 5-Phosphotransferase, EC 2.7.1.213, 2.7.1.48
   ATP + Cytidine => ADP + CMP + proton  (cytosol)
   Genes: SKU_RS05095

7. cytidine kinase (GTP), EC 2.7.1.213, 2.7.1.48
   Cytidine + GTP => CMP + GDP + proton  (cytosol)
   Genes: SKU_RS05095

8. Cytidylate Kinase (CMP), EC 2.7.4.14, 2.7.4.25
   ATP + CMP <=> ADP + CDP  (cytosol)
   Genes: SKU_RS13865

9. adenylate kinase (CTP)
   AMP + CTP <=> ADP + CDP  (cytosol)
   Genes: 1157468.3.100_17.peg

10. Nucleoside-Diphosphate Kinase (ATP:CDP), EC 2.7.4.6
   ATP + CDP <=> ADP + CTP  (cytosol)
   Genes: SKU_RS08970

11. ribonucleoside-triphosphate reductase (CTP), EC 1.17.4.2
   CTP + Reduced thioredoxin => dCTP + Water + Oxidized thioredoxin  (cytosol)
   Genes: SKU_RS15710

12. adenylate kinase (dCTP)
   AMP + dCTP <=> ADP + dCDP  (cytosol)
   Genes: 1157468.3.100_17.peg

13. Cytidylate Kinase (dCMP), EC 2.7.4.13, 2.7.4.14, 2.7.4.25
   ATP + dCMP <=> ADP + dCDP  (cytosol)
   Genes: SKU_RS13865

14. Nucleoside-Diphosphate Kinase (ATP:dCDP), EC 2.7.4.6
   ATP + dCDP <=> ADP + dCTP  (cytosol)
   Genes: SKU_RS08970

15. Ribonucleoside-Diphosphate Reductase (CDP), EC 1.17.4.1
   CDP + Reduced thioredoxin => dCDP + Water + Oxidized thioredoxin  (cytosol)
   Genes: SKU_RS06960 and SKU_RS06965 and SKU_RS09060

16. Deoxyadenosine Kinase, EC 2.7.1.145, 2.7.1.74, 2.7.1.76
   ATP + 2-deoxyadenosine => ADP + dAMP(2-) + proton  (cytosol)
   Genes: (SKU_RS08930 or SKU_RS06495 or SKU_RS05425) and (SKU_RS06495 or SKU_RS08930 or SKU_RS05425)

17. ATP:AMP Phosphotransferase Ec:2.7.4.11
   ATP + dAMP(2-) <=> ADP + dADP  (cytosol)
   Genes: SKU_RS04645

18. adenylate kinase (dATP)
   AMP + dATP <=> ADP + dADP  (cytosol)
   Genes: 1157468.3.100_17.peg

19. guanylate kinase (GMPdATP), EC 2.7.4.8
   dATP + GMP <=> dADP + GDP  (cytosol)
   Genes: SKU_RS12395 or SKU_RS16265

20. Nucleoside-Diphosphate Kinase (ATP:dADP), EC 2.7.4.6
   ATP + dADP <=> ADP + dATP  (cytosol)
   Genes: SKU_RS08970

21. Deoxyuridine Kinase (ATP:Deoxyuridine), EC 2.7.1.145, 2.7.1.21
   ATP + Deoxyuridine => ADP + dUMP + proton  (cytosol)
   Genes: SKU_RS07385

22. Thymidylate Synthase, EC 2.1.1.45
   dUMP + 5,10-Methylenetetrahydrofolate => 7,8-Dihydrofolate + dTMP  (cytosol)
   Genes: 1157468.3.2008_20.peg

23. DTMP Kinase, EC 2.7.4.12, 2.7.4.13, 2.7.4.9
   ATP + dTMP => ADP + dTDP  (cytosol)
   Genes: SKU_RS15750

24. adenylate kinase (dTTP)
   AMP + dTTP <=> ADP + dTDP  (cytosol)
   Genes: 1157468.3.100_17.peg

25. Nucleoside-Diphosphate Kinase (ATP:dTDP), EC 2.7.4.6
   ATP + dTDP <=> ADP + dTTP  (cytosol)
   Genes: SKU_RS08970

26. Deoxyuridine Phosphorylase, EC 2.4.2.1, 2.4.2.2, 2.4.2.3, 2.4.2.4
   Deoxyuridine + hydrogenphosphate <=> 2-Deoxy-D-ribose 1-phosphate + uracil  (cytosol)
   Genes: (SKU_RS04495 or SKU_RS04490) or SKU_RS04450

27. Guanosine ribohydrolase, EC 3.2.2.1
   Guanosine + Water => Guanine + D-ribose  (cytosol)
   Genes: SKU_RS14245

28. Inosine hydrolase, EC 3.2.2.8
   Water + Inosine => Hypoxanthine + D-ribose  (cytosol)
   Genes: SKU_RS14245

29. Nucleoside-Diphosphate Kinase (ATP:GDP), EC 2.7.4.6
   ATP + GDP <=> ADP + GTP  (cytosol)
   Genes: SKU_RS08970

30. Nucleoside-Diphosphate Kinase (ATP:UDP), EC 2.7.4.6
   ATP + UDP <=> ADP + UTP  (cytosol)
   Genes: 1157468.3.1000_16.peg

31. CTP Synthase (NH3), EC 6.3.4.2
   ATP + Ammonium + UTP => ADP + CTP + 2 proton + hydrogenphosphate  (cytosol)
   Genes: SKU_RS15845

32. UTPcytidine 5-phosphotransferase, EC 2.7.1.48
   Cytidine + UTP => CMP + proton + UDP  (cytosol)
   Genes: SKU_RS05095

33. ribonucleoside-triphosphate reductase (UTP), EC 1.17.4.2
   Reduced thioredoxin + UTP => dUTP + Water + Oxidized thioredoxin  (cytosol)
   Genes: SKU_RS15710

34. adenylate kinase (dUTP)
   AMP + dUTP <=> ADP + dUDP  (cytosol)
   Genes: 1157468.3.100_17.peg

35. Nucleoside-Diphosphate Kinase (ATP:dUDP), EC 2.7.4.6
   ATP + dUDP <=> ADP + dUTP  (cytosol)
   Genes: SKU_RS08970

36. Uridine triphosphate:AMP phosphotransferase, EC 2.7.4.10
   AMP + UTP <=> ADP + UDP  (cytosol)
   Genes: 1157468.3.100_17.peg

37. Purine-Nucleoside Phosphorylase (Adenosine), EC 2.4.2.1
   Adenosine + hydrogenphosphate <=> Adenine + alpha-D-Ribose 1-phosphate  (cytosol)
   Genes: SKU_RS04495 or SKU_RS04490

38. adenine deaminase, EC 3.5.4.2
   Adenine + Water + proton => Hypoxanthine + Ammonium  (cytosol)
   Genes: SKU_RS06590

39. Purine-Nucleoside Phosphorylase (Xanthosine), EC 2.4.2.-, 2.4.2.1
   hydrogenphosphate + xanthosine <=> alpha-D-Ribose 1-phosphate + Xanthine  (cytosol)
   Genes: SKU_RS04490 or SKU_RS04495

40. Ribonucleoside-Diphosphate Reductase (ADP), EC 1.17.4.1
   ADP + Reduced thioredoxin => dADP + Water + Oxidized thioredoxin  (cytosol)
   Genes: SKU_RS06960 and SKU_RS09060 and SKU_RS06965

41. Ribonucleoside-Diphosphate Reductase (GDP), EC 1.17.4.1
   GDP + Reduced thioredoxin => dGDP + Water + Oxidized thioredoxin  (cytosol)
   Genes: SKU_RS09060 and SKU_RS06965 and SKU_RS06960

42. adenylate kinase (dGTP)
   AMP + dGTP <=> ADP + dGDP  (cytosol)
   Genes: 1157468.3.100_17.peg

43. Deoxyguanylate Kinase (dGMP:ATP), EC 2.7.4.12, 2.7.4.13, 2.7.4.8
   ATP + dGMP <=> ADP + dGDP  (cytosol)
   Genes: SKU_RS12395 or SKU_RS16265

44. Nucleoside-Diphosphate Kinase (ATP:dGDP), EC 2.7.4.6
   ATP + dGDP <=> ADP + dGTP  (cytosol)
   Genes: SKU_RS08970

45. Nucleoside triphosphate tripolyhydrolase, EC 3.1.5.1
   dGTP + Water => Deoxyguanosine + triphosphate(5-)  (cytosol)
   Genes: SKU_RS09600

46. ATP:Deoxyguanosine 5-Phosphotransferase, EC 2.7.1.113
   ATP + Deoxyguanosine => ADP + dGMP + proton  (cytosol)
   Genes: (SKU_RS05425 or SKU_RS06495 or SKU_RS08930) and (SKU_RS06495 or SKU_RS08930 or SKU_RS05425)

47. adenylate kinase (Inorganic triphosphate), EC 2.7.4.3
   AMP + triphosphate(5-) <=> ADP + Diphosphate  (cytosol)
   Genes: SKU_RS04645

48. Ribonucleoside-Diphosphate Reductase (UDP), EC 1.17.4.1
   Reduced thioredoxin + UDP => dUDP + Water + Oxidized thioredoxin  (cytosol)
   Genes: SKU_RS06965 and SKU_RS09060 and SKU_RS06960

49. ribonucleoside-triphosphate reductase (ATP), EC 1.17.4.2
   ATP + Reduced thioredoxin => dATP + Water + Oxidized thioredoxin  (cytosol)
   Genes: SKU_RS15710

50. ribonucleoside-triphosphate reductase (GTP), EC 1.17.4.2
   GTP + Reduced thioredoxin => dGTP + Water + Oxidized thioredoxin  (cytosol)
   Genes: SKU_RS15710

51. Thymidine Kinase (ATP:Thymidine), EC 2.7.1.145, 2.7.1.21
   ATP + Thymidine => ADP + dTMP + proton  (cytosol)
   Genes: SKU_RS07385

52. uridylate kinase (UMP), EC 2.7.4.22
   ATP + UMP => ADP + UDP  (cytosol)
   Genes: 1157468.3.1450_15.peg

53. Xanthosine hydrolase, EC 3.2.2.8
   Water + xanthosine => D-ribose + Xanthine  (cytosol)
   Genes: SKU_RS14245

54. Adenylosuccinate Synthase, EC 6.3.4.4
   L-aspartate + GTP + IMP => N6-(1,2-Dicarboxyethyl)-AMP + GDP + 2 proton + hydrogenphosphate  (cytosol)
   Genes: 1157468.3.34.peg

55. ITPcytidine 5-phosphotransferase, EC 2.7.4.14
   Cytidine + ITP(3-) => CMP + proton + IDP(3-)  (cytosol)
   Genes: SKU_RS13865

56. Nucleoside-Diphosphate Kinase (ATP:IDP), EC 2.7.4.6
   ATP + IDP(3-) <=> ADP + ITP(3-)  (cytosol)
   Genes: SKU_RS08970

57. Guanylate Kinase (GMP:ATP), EC 2.7.4.8
   ATP + GMP <=> ADP + GDP  (cytosol)
   Genes: SKU_RS12395 or SKU_RS16265

58. GMP Reductase, EC 1.7.1.7
   GMP + 2 proton + Nicotinamide adenine dinucleotide phosphate - reduced => IMP + Nicotinamide adenine dinucleotide phosphate + Ammonium  (cytosol)
   Genes: 1157468.3.1912.peg

59. IMP Dehydrogenase, EC 1.1.1.205
   Water + IMP + Nicotinamide adenine dinucleotide => proton + Nicotinamide adenine dinucleotide - reduced + Xanthosine 5-phosphate  (cytosol)
   Genes: 1157468.3.56_19.peg

60. GMP Synthase, EC 6.3.5.2
   ATP + L-glutamine + Water + Xanthosine 5-phosphate => AMP + L-glutamate + GMP + 2 proton + Diphosphate  (cytosol)
   Genes: 1157468.3.7_17.peg

Subsystem: Nucleotide interconversion